Urea cycle in Cellulosilyticum lentocellum DSM 5427
Subsystem of AGORA 1.03 Cellulosilyticum lentocellum DSM 5427, a genome-scale metabolic model of Cellulosilyticum lentocellum DSM 5427. It holds 6 reactions and 7 genes.

reaction | equation | compartment | EC | gene rule | PMID
ACGS: N-acetylglutamate synthase | Acetyl-CoA + L-glutamate(1-) -> N-acetyl-L-glutamate(2-) + Coenzyme A + proton | cytosol | 2.3.1.1 | g.2732.peg.1636 | -
AGPR: N-acetyl-g-glutamyl-phosphate reductase | 2-acetamido-5-oxopentanoate + Nicotinamide adenine dinucleotide phosphate + hydrogenphosphate <-> N-acetyl-L-gamma-glutamyl phosphate(3-) + proton + Nicotinamide adenine dinucleotide phosphate - reduced | cytosol | 1.2.1.38 | g.2732.peg.3729 | -
G5SADs: L-Glutamate 5-Semialdehyde Dehydratase (Spontaneous) | L-Glutamate 5-semialdehyde -> 1-Pyrroline-5-carboxylate + Water + proton | cytosol | - | unknown gene | -
OCBT: ornithine carbamoyltransferase | Carbamoyl phosphate + Ornithine <-> L-citrulline + proton + hydrogenphosphate | cytosol | 2.1.3.3 | g.2732.peg.736 | -
ORNDC: Ornithine Decarboxylase | proton + Ornithine -> carbon dioxide + Putrescine | cytosol | 4.1.1.17 | g.2732.peg.2333 or g.2732.peg.1449 | -
SPMS: Spermidine Synthase | S-Adenosylmethioninamine + Putrescine -> 5-Methylthioadenosine + proton + Spermidine | cytosol | 2.5.1.16 | g.2732.peg.3032 or g.2732.peg.1444 | -

Genes: g.2732.peg.1636, g.2732.peg.3729, g.2732.peg.736, g.2732.peg.2333, g.2732.peg.1449, g.2732.peg.3032, g.2732.peg.1444